Biosynthesis of amino acids - Porphyromonas asaccharolytica
KEGG pathway pah01230
Organism: Porphyromonas asaccharolytica (Prokaryotes > Bacteria > Bacteroidota > Porphyromonas)
Projected from a reference pathway through KEGG orthologs, so not all of it need apply to this organism.
Class: Pathway map

Pentose phosphate pathway, non-oxidative phase, fructose-6P => ribose-5P (module M00007, complete in this genome):
(1) D-Fructose 6-phosphate + D-Glyceraldehyde 3-phosphate <=> D-Erythrose 4-phosphate + D-Xylulose 5-phosphate (R01067, EC 2.2.1.1). Catalysed by transketolase: Poras_0253.
(2) D-Erythrose 4-phosphate + D-Fructose 6-phosphate <=> Sedoheptulose 7-phosphate + D-Glyceraldehyde 3-phosphate. Sedoheptulose 7-phosphate + D-Glyceraldehyde 3-phosphate <=> D-Erythrose 4-phosphate + D-Fructose 6-phosphate (R08575, EC 2.2.1.2). Catalysed by transaldolase: Poras_0507.
(3) Sedoheptulose 7-phosphate + D-Glyceraldehyde 3-phosphate <=> D-Ribose 5-phosphate + D-Xylulose 5-phosphate (R01641, EC 2.2.1.1). Catalysed by transketolase: Poras_0253.
(4) D-Xylulose 5-phosphate <=> D-Ribulose 5-phosphate. D-Ribulose 5-phosphate <=> D-Xylulose 5-phosphate (R01529, EC 5.1.3.1). Catalysed by ribulose-phosphate 3-epimerase: Poras_1683.
(5) D-Ribulose 5-phosphate <=> D-Ribose 5-phosphate. D-Ribose 5-phosphate <=> D-Ribulose 5-phosphate (R01056, EC 5.3.1.6). Catalysed by ribose 5-phosphate isomerase B: Poras_1243.

Serine biosynthesis, glycerate-3P => serine (module M00020, complete in this genome):
(1) 3-Phospho-D-glycerate <=> 3-Phosphonooxypyruvate. 3-Phospho-D-glycerate + NAD+ <=> 3-Phosphonooxypyruvate + NADH + H+ (R01513, EC 1.1.1.95). Catalysed by D-3-phosphoglycerate dehydrogenase / 2-oxoglutarate reductase: Poras_1304.
(2) 3-Phosphonooxypyruvate <=> O-Phospho-L-serine. O-Phospho-L-serine + 2-Oxoglutarate <=> 3-Phosphonooxypyruvate + L-Glutamate (R04173, EC 2.6.1.52). Catalysed by phosphoserine aminotransferase: Poras_1303.
(3) O-Phospho-L-serine => L-Serine. O-Phospho-L-serine + H2O <=> L-Serine + Orthophosphate (R00582, EC 3.1.3.3). Catalysed by phosphoserine phosphatase: Poras_1511.

Lysine biosynthesis, DAP dehydrogenase pathway, aspartate => lysine (module M00526, partly present):
(1) L-Aspartate => 4-Phospho-L-aspartate. ATP + L-Aspartate <=> ADP + 4-Phospho-L-aspartate (R00480, EC 2.7.2.4). Catalysed by aspartate kinase: Poras_0985.
(2) 4-Phospho-L-aspartate => L-Aspartate 4-semialdehyde. L-Aspartate 4-semialdehyde + Orthophosphate + NADP+ <=> 4-Phospho-L-aspartate + NADPH + H+ (R02291, EC 1.2.1.11). Catalysed by aspartate-semialdehyde dehydrogenase: Poras_1230.
(3) L-Aspartate 4-semialdehyde => (2S,4S)-4-Hydroxy-2,3,4,5-tetrahydrodipicolinate. L-Aspartate 4-semialdehyde + Pyruvate <=> (2S,4S)-4-Hydroxy-2,3,4,5-tetrahydrodipicolinate + H2O (R10147, EC 4.3.3.7). Catalysed by 4-hydroxy-tetrahydrodipicolinate synthase: Poras_1301.
(4) (2S,4S)-4-Hydroxy-2,3,4,5-tetrahydrodipicolinate => 2,3,4,5-Tetrahydrodipicolinate. 2,3,4,5-Tetrahydrodipicolinate + NAD+ + H2O <=> (2S,4S)-4-Hydroxy-2,3,4,5-tetrahydrodipicolinate + NADH + H+ (R04198, EC 1.17.1.8). Catalysed by 4-hydroxy-tetrahydrodipicolinate reductase: Poras_1010. Alternatively: 2,3,4,5-Tetrahydrodipicolinate + NADP+ + H2O <=> (2S,4S)-4-Hydroxy-2,3,4,5-tetrahydrodipicolinate + NADPH + H+ (R04199, EC 1.17.1.8). Catalysed by 4-hydroxy-tetrahydrodipicolinate reductase: Poras_1010.
(5) 2,3,4,5-Tetrahydrodipicolinate => L-2-Amino-6-oxoheptanedioate. L-2-Amino-6-oxoheptanedioate <=> 2,3,4,5-Tetrahydrodipicolinate + H2O (R04336). Non-enzymatic.
(6) L-2-Amino-6-oxoheptanedioate => meso-2,6-Diaminoheptanedioate. meso-2,6-Diaminoheptanedioate + NADP+ + H2O <=> L-2-Amino-6-oxoheptanedioate + Ammonia + NADPH + H+ (R02755, EC 1.4.1.16). Catalysed by diaminopimelate dehydrogenase: Poras_1203.
(7) meso-2,6-Diaminoheptanedioate => L-Lysine. Reaction R00451. No gene is listed for this step.

Shikimate pathway, phosphoenolpyruvate + erythrose-4P => chorismate (module M00022, partly present):
(1) Phosphoenolpyruvate + D-Erythrose 4-phosphate => 2-Dehydro-3-deoxy-D-arabino-heptonate 7-phosphate. Reaction R01826. No gene is listed for this step.
(2) 2-Dehydro-3-deoxy-D-arabino-heptonate 7-phosphate => 3-Dehydroquinate. 2-Dehydro-3-deoxy-D-arabino-heptonate 7-phosphate <=> 3-Dehydroquinate + Orthophosphate (R03083, EC 4.2.3.4). Catalysed by 3-dehydroquinate synthase: Poras_0095.
(3) 3-Dehydroquinate => 3-Dehydroshikimate. 3-Dehydroquinate <=> 3-Dehydroshikimate + H2O (R03084, EC 4.2.1.10). Catalysed by 3-dehydroquinate dehydratase II: Poras_0042.
(4) 3-Dehydroshikimate => Shikimate. Reaction R02413. No gene is listed for this step.
(5) Shikimate => Shikimate 3-phosphate. ATP + Shikimate <=> ADP + Shikimate 3-phosphate (R02412, EC 2.7.1.71). Catalysed by shikimate kinase: Poras_0274.
(6) Shikimate 3-phosphate => 5-O-(1-Carboxyvinyl)-3-phosphoshikimate. Phosphoenolpyruvate + Shikimate 3-phosphate <=> Orthophosphate + 5-O-(1-Carboxyvinyl)-3-phosphoshikimate (R03460, EC 2.5.1.19). Catalysed by 3-phosphoshikimate 1-carboxyvinyltransferase: Poras_1422.
(7) 5-O-(1-Carboxyvinyl)-3-phosphoshikimate => Chorismate. 5-O-(1-Carboxyvinyl)-3-phosphoshikimate <=> Chorismate + Orthophosphate (R01714, EC 4.2.3.5). Catalysed by chorismate synthase: Poras_0215.

Glycolysis, core module involving three-carbon compounds (module M00002, partly present):
(1) Glycerone phosphate <=> D-Glyceraldehyde 3-phosphate. D-Glyceraldehyde 3-phosphate <=> Glycerone phosphate (R01015, EC 5.3.1.1). Catalysed by triosephosphate isomerase (TIM): Poras_1140.
(2) D-Glyceraldehyde 3-phosphate <=> 3-Phospho-D-glyceroyl phosphate. D-Glyceraldehyde 3-phosphate + Orthophosphate + NAD+ <=> 3-Phospho-D-glyceroyl phosphate + NADH + H+ (R01061, EC 1.2.1.12). Catalysed by glyceraldehyde 3-phosphate dehydrogenase (phosphorylating): Poras_0426.
(3) 3-Phospho-D-glyceroyl phosphate <=> 3-Phospho-D-glycerate. ATP + 3-Phospho-D-glycerate <=> ADP + 3-Phospho-D-glyceroyl phosphate (R01512, EC 2.7.2.3). Catalysed by phosphoglycerate kinase: Poras_1332.
(4) 3-Phospho-D-glycerate <=> 2-Phospho-D-glycerate. 2-Phospho-D-glycerate <=> 3-Phospho-D-glycerate (R01518, EC 5.4.2.11). Catalysed by 2,3-bisphosphoglycerate-dependent phosphoglycerate mutase: Poras_1363.
(5) 2-Phospho-D-glycerate <=> Phosphoenolpyruvate. 2-Phospho-D-glycerate <=> Phosphoenolpyruvate + H2O (R00658, EC 4.2.1.11). Catalysed by enolase 1/2/3: Poras_0336.
(6) Phosphoenolpyruvate => Pyruvate. Reaction R00200. No gene is listed for this step.

Cysteine biosynthesis, methionine => cysteine (module M00609, partly present):
(1) L-Methionine => S-Adenosyl-L-methionine. Orthophosphate + Diphosphate + S-Adenosyl-L-methionine <=> ATP + L-Methionine + H2O (R00177, EC 2.5.1.6). Catalysed by S-adenosylmethionine synthetase: Poras_1130.
(2) S-Adenosyl-L-methionine => S-Adenosyl-L-homocysteine. Reaction R10404. No gene is listed for this step.
(3) S-Adenosyl-L-homocysteine => S-Ribosyl-L-homocysteine. S-Adenosyl-L-homocysteine + H2O <=> S-Ribosyl-L-homocysteine + Adenine (R00194, EC 3.2.2.9). Catalysed by adenosylhomocysteine nucleosidase: Poras_1288.
(4) S-Ribosyl-L-homocysteine => L-Homocysteine. S-Ribosyl-L-homocysteine <=> (S)-4,5-Dihydroxypentane-2,3-dione + L-Homocysteine (R01291, EC 4.4.1.21). Catalysed by S-ribosylhomocysteine lyase: Poras_0081.
(5) L-Homocysteine => L-Cystathionine. Reaction R10305. No gene is listed for this step.
(6) L-Cystathionine => L-Cysteine. Reaction R01001. No gene is listed for this step.

Further reactions:
  3-Methyl-2-oxobutanoic acid <=> L-Valine. L-Valine + 2-Oxoglutarate <=> 3-Methyl-2-oxobutanoic acid + L-Glutamate (R01214, EC 2.6.1.42). Catalysed by branched-chain amino acid aminotransferase: Poras_0417.
  (S)-3-Methyl-2-oxopentanoic acid <=> L-Isoleucine. L-Isoleucine + 2-Oxoglutarate <=> (S)-3-Methyl-2-oxopentanoic acid + L-Glutamate (R02199, EC 2.6.1.42). Catalysed by branched-chain amino acid aminotransferase: Poras_0417.
  D-Fructose 6-phosphate <=> D-Fructose 1,6-bisphosphate. ATP + D-Fructose 6-phosphate <=> ADP + D-Fructose 1,6-bisphosphate (R00756, EC 2.7.1.11). Catalysed by 6-phosphofructokinase 1: Poras_1134.
  D-Fructose 1,6-bisphosphate <=> D-Glyceraldehyde 3-phosphate. D-Fructose 1,6-bisphosphate <=> Glycerone phosphate + D-Glyceraldehyde 3-phosphate (R01068, EC 4.1.2.13). Catalysed by fructose-bisphosphate aldolase, class I: Poras_1181.
  Chorismate <=> Prephenate (R01715, EC 5.4.99.5). Catalysed by chorismate mutase: Poras_0932.
  D-Ribose 5-phosphate => 5-Phospho-alpha-D-ribose 1-diphosphate. ATP + D-Ribose 5-phosphate <=> AMP + 5-Phospho-alpha-D-ribose 1-diphosphate (R01049, EC 2.7.6.1). Catalysed by ribose-phosphate pyrophosphokinase: Poras_0855.
  Pyruvate => Oxaloacetate. ATP + Pyruvate + HCO3- <=> ADP + Orthophosphate + Oxaloacetate (R00344, EC 6.4.1.1). Catalysed by pyruvate carboxylase subunit B: Poras_0495.
  L-Glutamine => L-Glutamate. 2 L-Glutamate + NADP+ <=> L-Glutamine + 2-Oxoglutarate + NADPH + H+ (R00114, EC 1.4.1.13). Catalysed by glutamate synthase (NADPH) small chain: Poras_1176.
  Glycine <=> L-Serine. 5,10-Methylenetetrahydrofolate + Glycine + H2O <=> Tetrahydrofolate + L-Serine (R00945, EC 2.1.2.1). Catalysed by glycine hydroxymethyltransferase: Poras_1721.
  L-Serine => Pyruvate. L-Serine <=> Pyruvate + Ammonia (R00220, EC 4.3.1.17). Catalysed by L-serine dehydratase: Poras_0059.
  L-Leucine <=> 4-Methyl-2-oxopentanoate. L-Leucine + 2-Oxoglutarate <=> 4-Methyl-2-oxopentanoate + L-Glutamate (R01090, EC 2.6.1.42). Catalysed by branched-chain amino acid aminotransferase: Poras_0417.

Modules complete in this genome:
  Serine biosynthesis, glycerate-3P => serine (M00020)
  PRPP biosynthesis, ribose-5P => PRPP (M00005)
  Pentose phosphate pathway, non-oxidative phase, fructose-6P => ribose-5P (M00007)
